One subsystem of Gut microbiome atlas model msp_0774, a genome-scale metabolic model of Prevotella sp. CAG:1058 (metagenomic species pangenome msp_0774): 13 reactions.
The model file names no subsystems; reactions are grouped by the subsystem or pathway that their identifiers have in BiGG, VMH, KEGG or MetaCyc, so a group may be only a fragment of its pathway.

1. ATP:D-ribose 5-phosphotransferase, EC 2.7.1.15
   ATP + D-Ribose => ADP + ribose-5-phosphate  (cytosol)

2. ATP:D-ribose-5-phosphate pyrophosphotransferase, EC 2.7.6.1
   ATP + ribose-5-phosphate => AMP + PRPP  (cytosol)

3. D-Ribose-5-phosphate ketol-isomerase, EC 5.3.1.6
   ribose-5-phosphate <=> D-Ribulose5-phosphate  (cytosol)

4. D-Ribulose-5-phosphate 3-epimerase, EC 5.1.3.1
   D-Ribulose5-phosphate <=> D-Xylulose5-phosphate  (cytosol)

5. D-arabino-3-Hexulose 6-phosphate formaldehyde-lyase, EC 4.1.2.-
   Formaldehyde + D-Ribulose5-phosphate => D-arabino-6-Phospho-hex-3-ulose  (cytosol)

6. D-Ribose 1,5-phosphomutase, EC 5.4.2.2, 5.4.2.7
   Ribose 1-phosphate <=> ribose-5-phosphate  (cytosol)

7. 2-Deoxy-D-ribose-5-phosphate acetaldehyde-lyase, EC 4.1.2.4
   deoxyribose-5-phosphate <=> Acetaldehyde + Glyceraldehyde3-phosphate  (cytosol)

8. Sedoheptulose-7-phosphate:D-glyceraldehyde-3-phosphate, EC 2.2.1.1
   Glyceraldehyde3-phosphate + Sedoheptulose7-phosphate => ribose-5-phosphate + D-Xylulose5-phosphate  (cytosol)

9. 2-dehydro-3-deoxy-D-gluconate-6-phosphate, EC 4.1.2.14
   2-Keto-3-deoxy-6-phosphogluconate <=> Pyruvate + Glyceraldehyde3-phosphate  (cytosol)

10. ATP:2-dehydro-3-deoxy-D-gluconate 6-phosphotransferase, EC 2.7.1.45
   ATP + 2-keto-3-deoxygluconate => ADP + 2-Keto-3-deoxy-6-phosphogluconate  (cytosol)

11. Deoxyribokinase, EC 2.7.1.15
   ADP + deoxyribose-5-phosphate <=> ATP + Thyminose  (cytosol)

12. D-glucose:ubiquinone oxidoreductase, EC 1.1.5.2
   D-Glucose + Q => Gluconolactone + QH2  (cytosol)

13. glycerate kinase, EC 2.7.1.31
   ATP + Glycerate => ADP + 2-Phospho-D-glycerate  (cytosol)

Subsystem: Pentose phosphate pathway